Porphyrin and chlorophyll metabolism in Streptococcus mutans
Subsystem of 1309.331 (emmamglass/PATHGENN), a genome-scale metabolic model of Streptococcus mutans. It holds 10 reactions and 12 genes.
The model file names no subsystems; reactions are grouped by the subsystem or pathway that their identifiers have in BiGG, VMH, KEGG or MetaCyc, so a group may be only a fragment of its pathway.
Identifiers like mwo:MWSIV6_1163 are KEGG genes, often of other species, which seem to stand in for this genome's matching genes.

- Adenosyl cobyrinate diamide + 4 H2O + 4 ATP + 4 L-Glutamine <-> Adenosylcobyric acid + 4 ADP + 4 Phosphate + 4 L-Glutamate + 4 H+ in the cytosol. adenosylcobyric acid synthase (glutamine-hydrolysing) (EC 6.3.5.10), encoded by mwo:MWSIV6_1163.
- UroporphyrinogenIII + 4 H+ -> CoproporphyrinogenIII + 4 CO2 in the cytosol. Uroporphyrinogen Iii Decarboxylase (EC 4.1.1.37), encoded by scp:HMPREF0833_11734.
- 2 S-Adenosyl-L-methionine + CoproporphyrinogenIII <-> ProtoporphyrinogenIX + 2 5'-Deoxyadenosine + 2 CO2 + 2 L-Methionine in the cytosol. Coproporphyrinogen-Iii:S-Adenosyl-L-Methionine Oxidoreductase(Decarboxylating) (EC 1.3.98.3, 1.3.99.22), encoded by bhk:B4U37_15375 or zpr:ZPR_4297.
- UroporphyrinogenI + 4 H+ -> CoproporphyrinogenI + 4 CO2 in the cytosol. RXN-10642 (EC 4.1.1.37), encoded by scp:HMPREF0833_11734.
- Cobalt-precorrin 5B + S-Adenosyl-L-methionine <-> Cobalt-precorrin 6 + S-Adenosyl-homocysteine + H+ in the cytosol. S-Adenosyl-L-Methionine:Cobalt-Precorrin-5B (C1)-Methyltransferase (EC 2.1.1.195), encoded by fpr:FP2_02770 or fpa:FPR_29210 or pth:PTH_0951.
- Precorrin 3B + S-Adenosyl-L-methionine <-> Precorrin 4 + S-Adenosyl-homocysteine + 2 H+ in the cytosol. S-Adenosyl-L-methionine:precorrin-3B C17-methyltransferase (EC 2.1.1.131), encoded by lba:Lebu_0415.
- Cobalt-precorrin 3 + S-Adenosyl-L-methionine <-> Cobalt-precorrin 4 + S-Adenosyl-homocysteine + H+ in the cytosol. precorrin-3B C17-methyltransferase (EC 2.1.1.131), encoded by lba:Lebu_0415.
- Co2+ + Sirohydrochlorin <-> Cobalt-precorrin 2 + 2 H+ in the cytosol. Anaerobic Cobalt Chelatase (EC 4.99.1.3), encoded by kal:KALB_1452.
- Dimethylbenzimidazole + Nicotinate ribonucleotide <-> alpha-Ribazole 5'-phosphate + H+ + Niacin in the cytosol. CobT (EC 2.4.2.21), encoded by bpsa:BBU_1201 or bpl:BURPS1106A_1037.
- Protoporphyrin + Fe2+ <-> Heme + 2 H+ in the cytosol. FCLT (EC 4.99.1.1), encoded by smu:SMU_2063.

Genes: mwo:MWSIV6_1163, scp:HMPREF0833_11734, fpr:FP2_02770, fpa:FPR_29210, pth:PTH_0951, bhk:B4U37_15375, zpr:ZPR_4297, kal:KALB_1452, bpsa:BBU_1201, bpl:BURPS1106A_1037, smu:SMU_2063, lba:Lebu_0415